# Phenylalanine metabolism - Salmonella enterica subsp. enterica serovar Typhimurium U288
KEGG pathway setu00360
Organism: Salmonella enterica subsp. enterica serovar Typhimurium U288 (Prokaryotes > Bacteria > Enterobacteria > Salmonella)
Projected from a reference pathway through KEGG orthologs, so not all of it need apply to this organism.
Only part of this genome's gene assignments is listed here.
Class: Metabolism > Amino acid metabolism

## Reactions
Phenylpyruvate <=> L-Phenylalanine. L-Phenylalanine + 2-Oxoglutarate <=> Phenylpyruvate + L-Glutamate (R00694, EC 2.6.1.1, 2.6.1.57, 2.6.1.9). Catalysed by aspartate aminotransferase: STU288_09615; histidinol-phosphate aminotransferase: STU288_06750; aromatic-amino-acid transaminase: STU288_21335.
D-Phenylalanine => Phenylpyruvate. D-Phenylalanine + H2O + Quinone <=> Phenylpyruvate + Ammonia + Hydroquinone (R01374, EC 1.4.5.1). Catalysed by D-amino-acid dehydrogenase: STU288_05380.
Phenylacetaldehyde <=> Phenylacetic acid. Phenylacetaldehyde + NAD+ + H2O <=> Phenylacetic acid + NADH + H+ (R02536, EC 1.2.1.39). Catalysed by phenylacetaldehyde dehydrogenase: STU288_15840.
L-Phenylalanine => N-Acetyl-L-phenylalanine. Acetyl-CoA + L-Phenylalanine <=> CoA + N-Acetyl-L-phenylalanine (R00693, EC 2.3.1.53). Catalysed by L-phenylalanine/L-methionine N-acetyltransferase: STU288_17920.
L-Phenylalanine => 2-Phenylacetamide. L-Phenylalanine + Oxygen <=> 2-Phenylacetamide + CO2 (R00698, EC 1.11.1.21). Catalysed by catalase-peroxidase: STU288_20690.
